Lysine biosynthesis - Pseudomonas alvandae B21-020
KEGG pathway pcas00300
Organism: Pseudomonas alvandae B21-020 (Prokaryotes > Bacteria > other Gammaproteobacteria > Pseudomonas)
Projected from a reference pathway through KEGG orthologs, so not all of it need apply to this organism.
Class: Metabolism > Amino acid metabolism

## Lysine biosynthesis, succinyl-DAP pathway, aspartate => lysine (module M00016, complete in this genome)
1) L-Aspartate => 4-Phospho-L-aspartate. ATP + L-Aspartate <=> ADP + 4-Phospho-L-aspartate (R00480, EC 2.7.2.4). Catalysed by aspartate kinase: LOY40_06710.
2) 4-Phospho-L-aspartate => L-Aspartate 4-semialdehyde. L-Aspartate 4-semialdehyde + Orthophosphate + NADP+ <=> 4-Phospho-L-aspartate + NADPH + H+ (R02291, EC 1.2.1.11). Catalysed by aspartate-semialdehyde dehydrogenase: asd (LOY40_19580), LOY40_29085.
3) L-Aspartate 4-semialdehyde => (2S,4S)-4-Hydroxy-2,3,4,5-tetrahydrodipicolinate. L-Aspartate 4-semialdehyde + Pyruvate <=> (2S,4S)-4-Hydroxy-2,3,4,5-tetrahydrodipicolinate + H2O (R10147, EC 4.3.3.7). Catalysed by 4-hydroxy-tetrahydrodipicolinate synthase: dapA (LOY40_21630).
4) (2S,4S)-4-Hydroxy-2,3,4,5-tetrahydrodipicolinate => 2,3,4,5-Tetrahydrodipicolinate. 2,3,4,5-Tetrahydrodipicolinate + NAD+ + H2O <=> (2S,4S)-4-Hydroxy-2,3,4,5-tetrahydrodipicolinate + NADH + H+ (R04198, EC 1.17.1.8). Catalysed by 4-hydroxy-tetrahydrodipicolinate reductase: dapB (LOY40_03965). Alternatively: 2,3,4,5-Tetrahydrodipicolinate + NADP+ + H2O <=> (2S,4S)-4-Hydroxy-2,3,4,5-tetrahydrodipicolinate + NADPH + H+ (R04199, EC 1.17.1.8). Catalysed by 4-hydroxy-tetrahydrodipicolinate reductase: dapB.
5) 2,3,4,5-Tetrahydrodipicolinate => N-Succinyl-2-L-amino-6-oxoheptanedioate. Succinyl-CoA + 2,3,4,5-Tetrahydrodipicolinate + H2O <=> CoA + N-Succinyl-2-L-amino-6-oxoheptanedioate (R04365, EC 2.3.1.117). Catalysed by 2,3,4,5-tetrahydropyridine-2,6-dicarboxylate N-succinyltransferase: dapD (LOY40_23170).
6) N-Succinyl-2-L-amino-6-oxoheptanedioate <=> N-Succinyl-LL-2,6-diaminoheptanedioate. N-Succinyl-LL-2,6-diaminoheptanedioate + 2-Oxoglutarate <=> N-Succinyl-2-L-amino-6-oxoheptanedioate + L-Glutamate (R04475, EC 2.6.1.17). Catalysed by acetylornithine/N-succinyldiaminopimelate aminotransferase: LOY40_04825; N-succinyldiaminopimelate aminotransferase: dapC (LOY40_23135).
7) N-Succinyl-LL-2,6-diaminoheptanedioate => LL-2,6-Diaminoheptanedioate. N-Succinyl-LL-2,6-diaminoheptanedioate + H2O <=> Succinate + LL-2,6-Diaminoheptanedioate (R02734, EC 3.5.1.18). Catalysed by succinyl-diaminopimelate desuccinylase: dapE (LOY40_23190).
8) LL-2,6-Diaminoheptanedioate <=> meso-2,6-Diaminoheptanedioate (R02735, EC 5.1.1.7). Catalysed by diaminopimelate epimerase: dapF (LOY40_28215), LOY40_19760.
9) meso-2,6-Diaminoheptanedioate => L-Lysine. meso-2,6-Diaminoheptanedioate <=> L-Lysine + CO2 (R00451, EC 4.1.1.20). Catalysed by diaminopimelate decarboxylase: lysA (LOY40_28210).

## Further reactions
2-Oxoadipate <=> L-2-Aminoadipate. L-2-Aminoadipate + 2-Oxoglutarate <=> 2-Oxoadipate + L-Glutamate (R01939, EC 2.6.1.39). Catalysed by 2-aminoadipate transaminase: LOY40_07370.
meso-2,6-Diaminoheptanedioate => UDP-N-acetylmuramoyl-L-alanyl-gamma-D-glutamyl-meso-2,6-diaminopimelate. ATP + UDP-N-acetylmuramoyl-L-alanyl-D-glutamate + meso-2,6-Diaminoheptanedioate <=> ADP + Orthophosphate + UDP-N-acetylmuramoyl-L-alanyl-gamma-D-glutamyl-meso-2,6-diaminopimelate (R02788, EC 6.3.2.13). Catalysed by UDP-N-acetylmuramoyl-L-alanyl-D-glutamate--2,6-diaminopimelate ligase: LOY40_05040.
UDP-N-acetylmuramoyl-L-alanyl-gamma-D-glutamyl-meso-2,6-diaminopimelate => UDP-N-acetylmuramoyl-L-alanyl-D-glutamyl-6-carboxy-L-lysyl-D-alanyl-D-alanine. ATP + UDP-N-acetylmuramoyl-L-alanyl-gamma-D-glutamyl-meso-2,6-diaminopimelate + D-Alanyl-D-alanine <=> ADP + Orthophosphate + UDP-N-acetylmuramoyl-L-alanyl-D-glutamyl-6-carboxy-L-lysyl-D-alanyl-D-alanine (R04617, EC 6.3.2.10). Catalysed by UDP-N-acetylmuramoyl-tripeptide--D-alanyl-D-alanine ligase: LOY40_05045.
L-Homoserine <=> L-Aspartate 4-semialdehyde. L-Homoserine + NAD+ <=> L-Aspartate 4-semialdehyde + NADH + H+ (R01773, EC 1.1.1.3). Catalysed by homoserine dehydrogenase: LOY40_23465, LOY40_25460.
L-Homoserine <=> L-Aspartate 4-semialdehyde. L-Homoserine + NADP+ <=> L-Aspartate 4-semialdehyde + NADPH + H+ (R01775, EC 1.1.1.3). Catalysed by homoserine dehydrogenase: LOY40_23465, LOY40_25460.

## Modules complete in this genome
Lysine biosynthesis, succinyl-DAP pathway, aspartate => lysine (M00016)
